Cardiolipin Biosynthesis CL(22:5(7Z,10Z,13Z,16Z,19Z)/22:5(4Z,7Z,10Z,13Z,16Z)/22:5(4Z,7Z,10Z,13Z,16Z)/22:6(4Z,7Z,10Z,13Z,16Z,19Z)) (SMP0254411)

Organism: Homo sapiens
Category: Metabolite Pathway / Metabolic

Description:
Cardiolipin (CL) is an important component of the inner mitochondrial membrane where it constitutes about 20% of the total lipid composition. It is essential for the optimal function of numerous enzymes that are involved in mitochondrial energy metabolism (Wikipedia). Cardiolipin biosynthesis occurs mainly in the mitochondria, but there also exists an alternative synthesis route for CDP-diacylglycerol that takes place in the endoplasmic reticulum. This second route may supplement this pathway. All membrane-localized enzymes are coloured dark green in the image. First, dihydroxyacetone phosphate (or glycerone phosphate) from glycolysis is used by the cytosolic enzyme glycerol-3-phosphate dehydrogenase [NAD(+)] to synthesize sn-glycerol 3-phosphate. Second, the mitochondrial outer membrane enzyme glycerol-3-phosphate acyltransferase esterifies an acyl-group to the sn-1 position of sn-glycerol 3-phosphate to form 1-acyl-sn-glycerol 3-phosphate (lysophosphatidic acid or LPA). Third, the enzyme 1-acyl-sn-glycerol-3-phosphate acyltransferase converts LPA into phosphatidic acid (PA or 1,2-diacyl-sn-glycerol 3-phosphate) by esterifying an acyl-group to the sn-2 position of the glycerol backbone. PA is then transferred to the inner mitochondrial membrane to continue cardiolipin synthesis. Fourth, magnesium-dependent phosphatidate cytidylyltransferase catalyzes the conversion of PA into CDP-diacylglycerol. Fifth, CDP-diacylglycerol--glycerol-3-phosphate 3-phosphatidyltransferase synthesizes phosphatidylglycerophosphate (PGP). Sixth, phosphatidylglycerophosphatase and protein-tyrosine phosphatase dephosphorylates PGP to form phosphatidylglycerol (PG). Last, cardiolipin synthase catalyzes the synthesis of cardiolipin by transferring a phosphatidyl group from a second CDP-diacylglycerol to PG. It requires a divalent metal cation cofactor.

Reactions among these elements:
1. Dihydroxyacetone phosphate + NADH => Glycerol 3-phosphate + NAD; enzyme: Glycerol-3-phosphate dehydrogenase [NAD(+)], cytoplasmic (GPD1)
2. Clupanodonoyl-CoA + Glycerol 3-phosphate => Coenzyme A + LysoPA(22:5(7Z,10Z,13Z,16Z,19Z)/0:0); enzyme: Glycerol-3-phosphate acyltransferase (GPAM)
3. LysoPA(22:5(7Z,10Z,13Z,16Z,19Z)/0:0) + Osbondoyl-CoA => PA(22:5(7Z,10Z,13Z,16Z,19Z)/22:5(4Z,7Z,10Z,13Z,16Z)) + Coenzyme A; enzyme: 1-Acyl-sn-glycerol-3-phosphate acyltransferase epsilon (AGPAT5)
4. Cytidine triphosphate + PA(22:5(7Z,10Z,13Z,16Z,19Z)/22:5(4Z,7Z,10Z,13Z,16Z)) => Pyrophosphate + CDP-DG(22:5(7Z,10Z,13Z,16Z,19Z)/22:5(4Z,7Z,10Z,13Z,16Z)); enzyme: Phosphatidate cytidylyltransferase 2 (CDS2)
5. CDP-DG(22:5(7Z,10Z,13Z,16Z,19Z)/22:5(4Z,7Z,10Z,13Z,16Z)) + Glycerol 3-phosphate => PGP(22:5(7Z,10Z,13Z,16Z,19Z)/22:5(4Z,7Z,10Z,13Z,16Z)) + Cytidine monophosphate; enzyme: CDP-diacylglycerol--glycerol-3-phosphate 3-phosphatidyltransferase, mitochondrial (PGS1)

Proteins:
Glycerol-3-phosphate dehydrogenase [NAD(+)], cytoplasmic (GPD1, P21695); 1-Acyl-sn-glycerol-3-phosphate acyltransferase epsilon (AGPAT5, Q9NUQ2); Phosphatidate cytidylyltransferase 2 (CDS2, O95674); CDP-diacylglycerol--glycerol-3-phosphate 3-phosphatidyltransferase, mitochondrial (PGS1, Q32NB8); Phosphatidylglycerophosphatase and protein-tyrosine phosphatase 1 (PTPMT1, Q8WUK0); Cardiolipin synthase (CRLS1, Q9UJA2); Glycerol-3-phosphate acyltransferase

Genes in the diagram:
GPAM

Metabolites:
CDP-DG(22:5(4Z,7Z,10Z,13Z,16Z)/22:6(4Z,7Z,10Z,13Z,16Z,19Z)); CDP-DG(22:5(7Z,10Z,13Z,16Z,19Z)/22:5(4Z,7Z,10Z,13Z,16Z)); Clupanodonoyl-CoA; Coenzyme A; Cytidine monophosphate; Cytidine triphosphate; Dihydroxyacetone phosphate; Glycerol 3-phosphate; Hydrogen Ion; LysoPA(22:5(7Z,10Z,13Z,16Z,19Z)/0:0); NAD; NADH; Osbondoyl-CoA; PA(22:5(7Z,10Z,13Z,16Z,19Z)/22:5(4Z,7Z,10Z,13Z,16Z)); PG(16:0/16:0); PGP(22:5(7Z,10Z,13Z,16Z,19Z)/22:5(4Z,7Z,10Z,13Z,16Z)); Phosphate; Pyrophosphate; Water

References:
PMID 16678169, PMID 21173190, PMID 22409430, PMID 18238778, PMID 16460752, PMID 24549054, PMID 7772607, PMID 14702039, PMID 17974005